One subsystem of recon2 (ImNotaGit/MTA), a genome-scale metabolic model of Homo sapiens: 59 reactions and 21 genes.

reaction | equation | compartment | EC | gene rule | PMID
beta-N-acetylglucosaminylglycopeptide beta-1,4-galactosyltransferase, Golgi | 2 UDP-D-galactose(2-) + Core 4 => 2 H+ + 2 UDP + keratan sulfate II biosynthesis, precursor 1 | Golgi apparatus | 2.4.1.38 | (B4GALT3) or (B4GALT2) or (B4GALT2) or (B4GALT1) or (B4GALT5) | 10747980, 12512857, 1903938, 3094506, 3144273, 9405390, 9435216
beta-galactoside alpha-2,3-sialyltransferase | CMP-N-acetyl-beta-neuraminate(2-) + keratan sulfate II biosynthesis, precursor 1 => H+ + keratan sulfate II boisynthesis, precursor 2 + CMP | Golgi apparatus | 2.4.99.4 | (ST3GAL4) or (ST3GAL1) or (ST3GAL2) or (ST3GAL1) | 10504389, 7901202, 8027041, 8288606, 8920913
N-acetyllactosaminide beta-1,3-N-acetylglucosaminyltransferase, Golgi apparatus | UDP-N-acetyl-alpha-D-glucosamine(2-) + keratan sulfate II boisynthesis, precursor 2 => H+ + UDP + keratan sulfate II biosynthesis, precursor 3 | Golgi apparatus | 2.4.1.149 | (B3GNT4) or (B3GNT2) or (B4GAT1) or (QTGAL) or (B3GNT8) or (B3GNT7) or (B3GNT8) or (B3GNT2) or (B3GNT3) | 10747980, 11042166, 12061784, 12512857, 15560372, 15620693, 9405606
beta-N-acetylglucosaminylglycopeptide beta-1,4-galactosyltransferase, Golgi | UDP-D-galactose(2-) + keratan sulfate II biosynthesis, precursor 3 => H+ + UDP + keratan sulfate II biosynthesis, precursor 4 | Golgi apparatus | 2.4.1.38 | (B4GALT5) or (B4GALT2) or (B4GALT3) or (B4GALT2) or (B4GALT1) | 10747980, 12512857, 1903938, 3094506, 3144273, 9405390, 9435216
N-acetyllactosaminide beta-1,3-N-acetylglucosaminyltransferase, Golgi apparatus | UDP-N-acetyl-alpha-D-glucosamine(2-) + keratan sulfate II biosynthesis, precursor 4 => H+ + UDP + keratan sulfate II biosynthesis, precursor 5 | Golgi apparatus | 2.4.1.149 | (B3GNT2) or (B4GAT1) or (B3GNT2) or (B3GNT8) or (B3GNT7) or (B3GNT8) or (QTGAL) or (B3GNT4) or (B3GNT3) | 10747980, 11042166, 12061784, 12512857, 15560372, 15620693, 9405606
galactose/N-acetylglucosamine 6-O-sulfotransferase, Golgi apparatus | keratan sulfate II biosynthesis, precursor 5 + (2R,3S,4R,5R)-5-(6-amino-9H-purin-9-yl)-4-hydroxy-2-({[(sulfonatooxy)phosphinato]oxy}methyl)oxolan-3-yl phosphate => H+ + keratan sulfate II biosynthesis, precursor 6 + adenosine 3',5'-bismonophosphate(4-) | Golgi apparatus | - | (CHST5) or (CHST2) or (CHST5) or (CHST4) or (CHST6) | 10330415, 10491328, 10913333, 11278593, 12403612, 12855678, 9722682
beta-N-acetylglucosaminylglycopeptide beta-1,4-galactosyltransferase, Golgi | UDP-D-galactose(2-) + keratan sulfate II biosynthesis, precursor 6 => H+ + UDP + keratan sulfate II biosynthesis, precursor 7 | Golgi apparatus | 2.4.1.38 | (B4GALT3) or (B4GALT1) or (B4GALT2) or (B4GALT2) or (B4GALT5) | 10747980, 12512857, 1903938, 3094506, 3144273, 9405390, 9435216
N-acetyllactosaminide beta-1,3-N-acetylglucosaminyltransferase, Golgi apparatus | UDP-N-acetyl-alpha-D-glucosamine(2-) + keratan sulfate II biosynthesis, precursor 7 => H+ + UDP + keratan sulfate II biosynthesis, precursor 8 | Golgi apparatus | 2.4.1.149 | (B3GNT2) or (B4GAT1) or (B3GNT2) or (B3GNT8) or (B3GNT7) or (B3GNT8) or (QTGAL) or (B3GNT4) or (B3GNT3) | 10747980, 11042166, 12061784, 12512857, 15560372, 15620693, 9405606
galactose/N-acetylglucosamine 6-O-sulfotransferase, Golgi apparatus | keratan sulfate II biosynthesis, precursor 8 + (2R,3S,4R,5R)-5-(6-amino-9H-purin-9-yl)-4-hydroxy-2-({[(sulfonatooxy)phosphinato]oxy}methyl)oxolan-3-yl phosphate => H+ + keratan sulfate II biosynthesis, precursor 9 + adenosine 3',5'-bismonophosphate(4-) | Golgi apparatus | - | (CHST5) or (CHST2) or (CHST5) or (CHST4) or (CHST6) | 10330415, 10491328, 10913333, 11278593, 12403612, 12855678, 9722682
beta-N-acetylglucosaminylglycopeptide beta-1,4-galactosyltransferase, Golgi | UDP-D-galactose(2-) + keratan sulfate II biosynthesis, precursor 9 => H+ + UDP + keratan sulfate II biosynthesis, precursor 10 | Golgi apparatus | 2.4.1.38 | (B4GALT3) or (B4GALT1) or (B4GALT2) or (B4GALT2) or (B4GALT5) | 10747980, 12512857, 3094506, 3144273, 9405390, 9435216
galactose/N-acetylglucosamine 6-O-sulfotransferase, Golgi apparatus | keratan sulfate II biosynthesis, precursor 10 + (2R,3S,4R,5R)-5-(6-amino-9H-purin-9-yl)-4-hydroxy-2-({[(sulfonatooxy)phosphinato]oxy}methyl)oxolan-3-yl phosphate => H+ + adenosine 3',5'-bismonophosphate(4-) + keratan sulfate II (core 4-linked) | Golgi apparatus | - | (CHST1) or (CHST3) | 12403612, 8991509, 9405439, 9714738
beta-galactoside alpha-2,3-sialyltransferase (core 2) | Core 2 + CMP-N-acetyl-beta-neuraminate(2-) => H+ + CMP + keratan sulfate II biosynthesis, precursor 1 | Golgi apparatus | 2.4.99.4 | (ST3GAL4) or (ST3GAL1) or (ST3GAL2) or (ST3GAL1) | 10504389, 7901202, 8027041, 8288606, 8920913
beta-N-acetylglucosaminylglycopeptide beta-1,4-galactosyltransferase, Golgi | UDP-D-galactose(2-) + keratan sulfate II biosynthesis, precursor 1 => H+ + UDP + keratan sulfate II biosynthesis, precursor 2 | Golgi apparatus | 2.4.1.38 | (B4GALT3) or (B4GALT1) or (B4GALT2) or (B4GALT2) or (B4GALT5) | 12512857, 1903938, 3094506, 3144273, 9405390, 9435216
N-acetyllactosaminide beta-1,3-N-acetylglucosaminyltransferase, Golgi apparatus | UDP-N-acetyl-alpha-D-glucosamine(2-) + keratan sulfate II biosynthesis, precursor 2 => H+ + UDP + keratan sulfate II biosynthesis, precursor 3 | Golgi apparatus | 2.4.1.149 | (B4GAT1) or (B3GNT2) or (B3GNT7) or (B3GNT8) or (B3GNT8) or (QTGAL) or (B3GNT3) or (B3GNT2) or (B3GNT4) | 10747980, 11042166, 12061784, 12512857, 15560372, 15620693, 9405606
beta-N-acetylglucosaminylglycopeptide beta-1,4-galactosyltransferase, Golgi | UDP-D-galactose(2-) + keratan sulfate II biosynthesis, precursor 3 => H+ + UDP + keratan sulfate II biosynthesis, precursor 4 | Golgi apparatus | 2.4.1.38 | (B4GALT3) or (B4GALT1) or (B4GALT2) or (B4GALT2) or (B4GALT5) | 12512857, 1903938, 3094506, 3144273, 9405390, 9435216
N-acetyllactosaminide beta-1,3-N-acetylglucosaminyltransferase, Golgi apparatus | UDP-N-acetyl-alpha-D-glucosamine(2-) + keratan sulfate II biosynthesis, precursor 4 => H+ + UDP + keratan sulfate II biosynthesis, precursor 5 | Golgi apparatus | 2.4.1.149 | (B3GNT4) or (B3GNT8) or (B4GAT1) or (QTGAL) or (B3GNT8) or (B3GNT7) or (B3GNT3) or (B3GNT2) or (B3GNT2) | 10747980, 11042166, 12061784, 12512857, 15560372, 15620693, 9405606
galactose/N-acetylglucosamine 6-O-sulfotransferase, Golgi apparatus | keratan sulfate II biosynthesis, precursor 5 + (2R,3S,4R,5R)-5-(6-amino-9H-purin-9-yl)-4-hydroxy-2-({[(sulfonatooxy)phosphinato]oxy}methyl)oxolan-3-yl phosphate => H+ + keratan sulfate II biosynthesis, precursor 6 + adenosine 3',5'-bismonophosphate(4-) | Golgi apparatus | - | (CHST5) or (CHST2) or (CHST5) or (CHST4) or (CHST6) | 10330415, 10491328, 10913333, 11278593, 12403612, 12855678, 9722682
beta-N-acetylglucosaminylglycopeptide beta-1,4-galactosyltransferase, Golgi | UDP-D-galactose(2-) + keratan sulfate II biosynthesis, precursor 6 => H+ + UDP + keratan sulfate II biosynthesis, precursor 7 | Golgi apparatus | 2.4.1.38 | (B4GALT3) or (B4GALT1) or (B4GALT2) or (B4GALT2) or (B4GALT5) | 12512857, 1903938, 3094506, 3144273, 9405390, 9435216
N-acetyllactosaminide beta-1,3-N-acetylglucosaminyltransferase, Golgi apparatus | UDP-N-acetyl-alpha-D-glucosamine(2-) + keratan sulfate II biosynthesis, precursor 7 => H+ + UDP + keratan sulfate II biosynthesis, precursor 8 | Golgi apparatus | 2.4.1.149 | (B3GNT3) or (B4GAT1) or (B3GNT8) or (B3GNT2) or (B3GNT4) or (B3GNT8) or (B3GNT2) or (B3GNT7) or (QTGAL) | 10747980, 11042166, 12061784, 12512857, 15560372, 15620693, 9405606
galactose/N-acetylglucosamine 6-O-sulfotransferase, Golgi apparatus | keratan sulfate II biosynthesis, precursor 8 + (2R,3S,4R,5R)-5-(6-amino-9H-purin-9-yl)-4-hydroxy-2-({[(sulfonatooxy)phosphinato]oxy}methyl)oxolan-3-yl phosphate => H+ + keratan sulfate II biosynthesis, precursor 9 + adenosine 3',5'-bismonophosphate(4-) | Golgi apparatus | - | (CHST5) or (CHST2) or (CHST5) or (CHST4) or (CHST6) | 10330415, 10491328, 10913333, 11278593, 12403612, 12855678, 9722682
beta-N-acetylglucosaminylglycopeptide beta-1,4-galactosyltransferase, Golgi | UDP-D-galactose(2-) + keratan sulfate II biosynthesis, precursor 9 => H+ + UDP + keratan sulfate II biosynthesis, precursor 10 | Golgi apparatus | 2.4.1.38 | (B4GALT5) or (B4GALT1) or (B4GALT2) or (B4GALT2) or (B4GALT3) | 12512857, 1903938, 3094506, 3144273, 9405390, 9435216
galactose/N-acetylglucosamine 6-O-sulfotransferase, Golgi apparatus | keratan sulfate II biosynthesis, precursor 10 + (2R,3S,4R,5R)-5-(6-amino-9H-purin-9-yl)-4-hydroxy-2-({[(sulfonatooxy)phosphinato]oxy}methyl)oxolan-3-yl phosphate => H+ + adenosine 3',5'-bismonophosphate(4-) + keratan sulfate II (core 2-linked) | Golgi apparatus | - | (CHST1) or (CHST3) | 12403612, 8991509, 9405439, 9714738
beta-galactoside alpha-2,3-sialyltransferase (complex N-glycan) | CMP-N-acetyl-beta-neuraminate(2-) + {[galactosyl-(1,4)-N-Acetyl-glucosaminyl-(1,2)-mannosyl-(1,3)-],[N-acetyl-glucosaminyl-(1,2)-mannosyl-(1,6)-]mannosyl-(1,4)-N-acetyl-glucosaminyl-(1,4)-[fucosyl-(1,6)]-N-acetyl-glucosaminyl}asparagine => H+ + keratan sulfate I biosynthesis, precursor 1 + CMP | Golgi apparatus | 2.4.99.6 | (ST3GAL3) or (ST3GAL3) or (ST3GAL3) or (ST3GAL3) or (ST3GAL3) or (ST3GAL3) or (ST3GAL3) or (ST3GAL3) or (ST3GAL3) or (ST3GAL3) or (ST3GAL3) | 8333853
N-acetyllactosaminide beta-1,3-N-acetylglucosaminyltransferase, Golgi apparatus | UDP-N-acetyl-alpha-D-glucosamine(2-) + keratan sulfate I biosynthesis, precursor 1 => H+ + UDP + keratan sulfate I biosynthesis, precursor 2 | Golgi apparatus | 2.4.1.149 | (B4GAT1) or (B3GNT2) or (B3GNT7) or (B3GNT3) or (B3GNT8) or (QTGAL) or (B3GNT8) or (B3GNT2) or (B3GNT4) | 10747980, 11042166, 12061784, 12512857, 15560372, 15620693, 9405606
beta-N-acetylglucosaminylglycopeptide beta-1,4-galactosyltransferase, Golgi | UDP-D-galactose(2-) + keratan sulfate I biosynthesis, precursor 2 => H+ + UDP + keratan sulfate I biosynthesis, precursor 3 | Golgi apparatus | 2.4.1.38 | (B4GALT3) or (B4GALT1) or (B4GALT2) or (B4GALT2) or (B4GALT5) | 12512857, 1903938, 3094506, 3144273, 9405390, 9435216
N-acetyllactosaminide beta-1,3-N-acetylglucosaminyltransferase, Golgi apparatus | UDP-N-acetyl-alpha-D-glucosamine(2-) + keratan sulfate I biosynthesis, precursor 3 => H+ + UDP + keratan sulfate I biosynthesis, precursor 4 | Golgi apparatus | 2.4.1.149 | (B3GNT4) or (B3GNT8) or (B4GAT1) or (QTGAL) or (B3GNT8) or (B3GNT7) or (B3GNT3) or (B3GNT2) or (B3GNT2) | 10747980, 11042166, 12061784, 12512857, 15560372, 15620693, 9405606
galactose/N-acetylglucosamine 6-O-sulfotransferase, Golgi apparatus | keratan sulfate I biosynthesis, precursor 4 + (2R,3S,4R,5R)-5-(6-amino-9H-purin-9-yl)-4-hydroxy-2-({[(sulfonatooxy)phosphinato]oxy}methyl)oxolan-3-yl phosphate => H+ + keratan sulfate I biosynthesis, precursor 5 + adenosine 3',5'-bismonophosphate(4-) | Golgi apparatus | - | (CHST5) or (CHST2) or (CHST5) or (CHST4) or (CHST6) | 10330415, 10491328, 10913333, 11278593, 12403612, 12855678, 9722682
beta-N-acetylglucosaminylglycopeptide beta-1,4-galactosyltransferase, Golgi | UDP-D-galactose(2-) + keratan sulfate I biosynthesis, precursor 5 => H+ + UDP + keratan sulfate I biosynthesis, precursor 6 | Golgi apparatus | 2.4.1.38 | (B4GALT2) or (B4GALT3) or (B4GALT1) or (B4GALT5) or (B4GALT2) | 12512857, 1903938, 3094506, 3144273, 9405390, 9435216
N-acetyllactosaminide beta-1,3-N-acetylglucosaminyltransferase, Golgi apparatus | UDP-N-acetyl-alpha-D-glucosamine(2-) + keratan sulfate I biosynthesis, precursor 6 => H+ + UDP + keratan sulfate I biosynthesis, precursor 7 | Golgi apparatus | 2.4.1.149 | (B3GNT4) or (B3GNT8) or (B4GAT1) or (QTGAL) or (B3GNT8) or (B3GNT7) or (B3GNT3) or (B3GNT2) or (B3GNT2) | 10747980, 11042166, 12061784, 12512857, 15560372, 15620693, 9405606
galactose/N-acetylglucosamine 6-O-sulfotransferase, Golgi apparatus | keratan sulfate I biosynthesis, precursor 7 + (2R,3S,4R,5R)-5-(6-amino-9H-purin-9-yl)-4-hydroxy-2-({[(sulfonatooxy)phosphinato]oxy}methyl)oxolan-3-yl phosphate => H+ + keratan sulfate I biosynthesis, precursor 8 + adenosine 3',5'-bismonophosphate(4-) | Golgi apparatus | - | (CHST5) or (CHST2) or (CHST5) or (CHST4) or (CHST6) | 10330415, 10491328, 10913333, 11278593, 12403612, 12855678, 9722682
beta-N-acetylglucosaminylglycopeptide beta-1,4-galactosyltransferase, Golgi | UDP-D-galactose(2-) + keratan sulfate I biosynthesis, precursor 8 => H+ + UDP + keratan sulfate I biosynthesis, precursor 9 | Golgi apparatus | 2.4.1.38 | (B4GALT3) or (B4GALT1) or (B4GALT2) or (B4GALT2) or (B4GALT5) | 12512857, 1903938, 3094506, 3144273, 9405390, 9435216
N-acetyllactosaminide beta-1,3-N-acetylglucosaminyltransferase, Golgi apparatus | UDP-N-acetyl-alpha-D-glucosamine(2-) + keratan sulfate I biosynthesis, precursor 9 => H+ + UDP + keratan sulfate I biosynthesis, precursor 10 | Golgi apparatus | 2.4.1.149 | (B3GNT4) or (B3GNT8) or (B4GAT1) or (QTGAL) or (B3GNT8) or (B3GNT7) or (B3GNT3) or (B3GNT2) or (B3GNT2) | 10747980, 11042166, 12061784, 12512857, 15560372, 15620693, 9405606
galactose/N-acetylglucosamine 6-O-sulfotransferase, Golgi apparatus | keratan sulfate I biosynthesis, precursor 10 + (2R,3S,4R,5R)-5-(6-amino-9H-purin-9-yl)-4-hydroxy-2-({[(sulfonatooxy)phosphinato]oxy}methyl)oxolan-3-yl phosphate => H+ + keratan sulfate I biosynthesis, precursor 11 + adenosine 3',5'-bismonophosphate(4-) | Golgi apparatus | - | (CHST5) or (CHST2) or (CHST5) or (CHST4) or (CHST6) | 10330415, 10491328, 10913333, 11278593, 12403612, 12855678, 9722682
beta-N-acetylglucosaminylglycopeptide beta-1,4-galactosyltransferase, Golgi | UDP-D-galactose(2-) + keratan sulfate I biosynthesis, precursor 11 => H+ + UDP + keratan sulfate I biosynthesis, precursor 12 | Golgi apparatus | 2.4.1.38 | (B4GALT3) or (B4GALT1) or (B4GALT2) or (B4GALT2) or (B4GALT5) | 12512857, 1903938, 3094506, 3144273, 9405390, 9435216
N-acetyllactosaminide beta-1,3-N-acetylglucosaminyltransferase, Golgi apparatus | UDP-N-acetyl-alpha-D-glucosamine(2-) + keratan sulfate I biosynthesis, precursor 12 => H+ + UDP + keratan sulfate I biosynthesis, precursor 13 | Golgi apparatus | 2.4.1.149 | (B3GNT4) or (B3GNT8) or (B4GAT1) or (QTGAL) or (B3GNT8) or (B3GNT7) or (B3GNT3) or (B3GNT2) or (B3GNT2) | 10747980, 11042166, 12061784, 12512857, 15560372, 15620693, 9405606
galactose/N-acetylglucosamine 6-O-sulfotransferase, Golgi apparatus | keratan sulfate I biosynthesis, precursor 13 + (2R,3S,4R,5R)-5-(6-amino-9H-purin-9-yl)-4-hydroxy-2-({[(sulfonatooxy)phosphinato]oxy}methyl)oxolan-3-yl phosphate => H+ + keratan sulfate I biosynthesis, precursor 14 + adenosine 3',5'-bismonophosphate(4-) | Golgi apparatus | - | (CHST5) or (CHST2) or (CHST5) or (CHST4) or (CHST6) | 10330415, 10491328, 10913333, 11278593, 12403612, 12855678, 9722682
beta-N-acetylglucosaminylglycopeptide beta-1,4-galactosyltransferase, Golgi | UDP-D-galactose(2-) + keratan sulfate I biosynthesis, precursor 14 => H+ + UDP + keratan sulfate I biosynthesis, precursor 15 | Golgi apparatus | 2.4.1.38 | (B4GALT5) or (B4GALT1) or (B4GALT3) or (B4GALT2) or (B4GALT2) | 12512857, 1903938, 3094506, 3144273, 9405390, 9435216
N-acetyllactosaminide beta-1,3-N-acetylglucosaminyltransferase, Golgi apparatus | UDP-N-acetyl-alpha-D-glucosamine(2-) + keratan sulfate I biosynthesis, precursor 15 => H+ + UDP + keratan sulfate I biosynthesis, precursor 16 | Golgi apparatus | 2.4.1.149 | (QTGAL) or (B3GNT4) or (B3GNT3) or (B3GNT8) or (B3GNT2) or (B3GNT8) or (B3GNT2) or (B4GAT1) or (B3GNT7) | 10747980, 11042166, 12061784, 12512857, 15560372, 15620693, 9405606
galactose/N-acetylglucosamine 6-O-sulfotransferase, Golgi apparatus | keratan sulfate I biosynthesis, precursor 16 + (2R,3S,4R,5R)-5-(6-amino-9H-purin-9-yl)-4-hydroxy-2-({[(sulfonatooxy)phosphinato]oxy}methyl)oxolan-3-yl phosphate => H+ + keratan sulfate I biosynthesis, precursor 17 + adenosine 3',5'-bismonophosphate(4-) | Golgi apparatus | - | (CHST5) or (CHST2) or (CHST5) or (CHST4) or (CHST6) | 10330415, 10491328, 10913333, 11278593, 12403612, 12855678, 9722682
beta-N-acetylglucosaminylglycopeptide beta-1,4-galactosyltransferase, Golgi | UDP-D-galactose(2-) + keratan sulfate I biosynthesis, precursor 17 => H+ + UDP + keratan sulfate I biosynthesis, precursor 18 | Golgi apparatus | 2.4.1.38 | (B4GALT3) or (B4GALT2) or (B4GALT2) or (B4GALT1) or (B4GALT5) | 12512857, 1903938, 3094506, 3144273, 9405390, 9435216
N-acetyllactosaminide beta-1,3-N-acetylglucosaminyltransferase, Golgi apparatus | UDP-N-acetyl-alpha-D-glucosamine(2-) + keratan sulfate I biosynthesis, precursor 18 => H+ + UDP + keratan sulfate I biosynthesis, precursor 19 | Golgi apparatus | 2.4.1.149 | (B3GNT4) or (B3GNT2) or (B4GAT1) or (QTGAL) or (B3GNT8) or (B3GNT7) or (B3GNT8) or (B3GNT3) or (B3GNT2) | 10747980, 11042166, 12061784, 12512857, 15560372, 15620693, 9405606
galactose/N-acetylglucosamine 6-O-sulfotransferase, Golgi apparatus | keratan sulfate I biosynthesis, precursor 19 + (2R,3S,4R,5R)-5-(6-amino-9H-purin-9-yl)-4-hydroxy-2-({[(sulfonatooxy)phosphinato]oxy}methyl)oxolan-3-yl phosphate => H+ + keratan sulfate I biosynthesis, precursor 20 + adenosine 3',5'-bismonophosphate(4-) | Golgi apparatus | - | (CHST5) or (CHST2) or (CHST5) or (CHST4) or (CHST6) | 10330415, 10491328, 10913333, 11278593, 12403612, 12855678, 9722682
beta-N-acetylglucosaminylglycopeptide beta-1,4-galactosyltransferase, Golgi | UDP-D-galactose(2-) + keratan sulfate I biosynthesis, precursor 20 => H+ + UDP + keratan sulfate I biosynthesis, precursor 21 | Golgi apparatus | 2.4.1.38 | (B4GALT3) or (B4GALT1) or (B4GALT2) or (B4GALT2) or (B4GALT5) | 12512857, 1903938, 3094506, 3144273, 9405390, 9435216
N-acetyllactosaminide beta-1,3-N-acetylglucosaminyltransferase, Golgi apparatus | UDP-N-acetyl-alpha-D-glucosamine(2-) + keratan sulfate I biosynthesis, precursor 21 => H+ + UDP + keratan sulfate I biosynthesis, precursor 22 | Golgi apparatus | 2.4.1.149 | (B3GNT4) or (B3GNT8) or (B4GAT1) or (QTGAL) or (B3GNT8) or (B3GNT7) or (B3GNT3) or (B3GNT2) or (B3GNT2) | 10747980, 11042166, 12061784, 12512857, 15560372, 15620693, 9405606
galactose/N-acetylglucosamine 6-O-sulfotransferase, Golgi apparatus | keratan sulfate I biosynthesis, precursor 22 + (2R,3S,4R,5R)-5-(6-amino-9H-purin-9-yl)-4-hydroxy-2-({[(sulfonatooxy)phosphinato]oxy}methyl)oxolan-3-yl phosphate => H+ + keratan sulfate I biosynthesis, precursor 23 + adenosine 3',5'-bismonophosphate(4-) | Golgi apparatus | - | (CHST5) or (CHST2) or (CHST5) or (CHST4) or (CHST6) | 10330415, 10491328, 10913333, 11278593, 12403612, 12855678, 9722682
beta-N-acetylglucosaminylglycopeptide beta-1,4-galactosyltransferase, Golgi | UDP-D-galactose(2-) + keratan sulfate I biosynthesis, precursor 23 => H+ + UDP + keratan sulfate I biosynthesis, precursor 24 | Golgi apparatus | 2.4.1.38 | (B4GALT3) or (B4GALT1) or (B4GALT2) or (B4GALT2) or (B4GALT5) | 12512857, 1903938, 3094506, 3144273, 9405390, 9435216
N-acetyllactosaminide beta-1,3-N-acetylglucosaminyltransferase, Golgi apparatus | UDP-N-acetyl-alpha-D-glucosamine(2-) + keratan sulfate I biosynthesis, precursor 24 => H+ + UDP + keratan sulfate I biosynthesis, precursor 25 | Golgi apparatus | 2.4.1.149 | (B3GNT4) or (B3GNT8) or (B4GAT1) or (QTGAL) or (B3GNT8) or (B3GNT7) or (B3GNT3) or (B3GNT2) or (B3GNT2) | 10747980, 11042166, 12061784, 12512857, 15560372, 15620693, 9405606
galactose/N-acetylglucosamine 6-O-sulfotransferase, Golgi apparatus | keratan sulfate I biosynthesis, precursor 25 + (2R,3S,4R,5R)-5-(6-amino-9H-purin-9-yl)-4-hydroxy-2-({[(sulfonatooxy)phosphinato]oxy}methyl)oxolan-3-yl phosphate => H+ + keratan sulfate I biosynthesis, precursor 26 + adenosine 3',5'-bismonophosphate(4-) | Golgi apparatus | - | (CHST5) or (CHST2) or (CHST5) or (CHST4) or (CHST6) | 10330415, 10491328, 10913333, 11278593, 12403612, 12855678, 9722682
beta-N-acetylglucosaminylglycopeptide beta-1,4-galactosyltransferase, Golgi | UDP-D-galactose(2-) + keratan sulfate I biosynthesis, precursor 26 => H+ + UDP + keratan sulfate I biosynthesis, precursor 27 | Golgi apparatus | 2.4.1.38 | (B4GALT3) or (B4GALT2) or (B4GALT2) or (B4GALT1) or (B4GALT5) | 12512857, 1903938, 3094506, 3144273, 9405390, 9435216
N-acetyllactosaminide beta-1,3-N-acetylglucosaminyltransferase, Golgi apparatus | UDP-N-acetyl-alpha-D-glucosamine(2-) + keratan sulfate I biosynthesis, precursor 27 => H+ + UDP + keratan sulfate I biosynthesis, precursor 28 | Golgi apparatus | 2.4.1.149 | (B3GNT4) or (B3GNT8) or (B4GAT1) or (QTGAL) or (B3GNT8) or (B3GNT7) or (B3GNT3) or (B3GNT2) or (B3GNT2) | 10747980, 11042166, 12061784, 12512857, 15560372, 15620693, 9405606
galactose/N-acetylglucosamine 6-O-sulfotransferase, Golgi apparatus | keratan sulfate I biosynthesis, precursor 28 + (2R,3S,4R,5R)-5-(6-amino-9H-purin-9-yl)-4-hydroxy-2-({[(sulfonatooxy)phosphinato]oxy}methyl)oxolan-3-yl phosphate => H+ + keratan sulfate I biosynthesis, precursor 29 + adenosine 3',5'-bismonophosphate(4-) | Golgi apparatus | - | (CHST5) or (CHST2) or (CHST4) or (CHST6) or (CHST5) | 10330415, 10491328, 10913333, 11278593, 12403612, 12855678, 9722682
beta-N-acetylglucosaminylglycopeptide beta-1,4-galactosyltransferase, Golgi | UDP-D-galactose(2-) + keratan sulfate I biosynthesis, precursor 29 => H+ + UDP + keratan sulfate I biosynthesis, precursor 30 | Golgi apparatus | 2.4.1.38 | (B4GALT3) or (B4GALT1) or (B4GALT2) or (B4GALT2) or (B4GALT5) | 12512857, 1903938, 3094506, 3144273, 9405390, 9435216
N-acetyllactosaminide beta-1,3-N-acetylglucosaminyltransferase, Golgi apparatus | UDP-N-acetyl-alpha-D-glucosamine(2-) + keratan sulfate I biosynthesis, precursor 30 => H+ + UDP + keratan sulfate I biosynthesis, precursor 31 | Golgi apparatus | 2.4.1.149 | (B3GNT4) or (B3GNT8) or (B4GAT1) or (QTGAL) or (B3GNT8) or (B3GNT7) or (B3GNT3) or (B3GNT2) or (B3GNT2) | 10747980, 11042166, 12061784, 12512857, 15560372, 15620693, 9405606
galactose/N-acetylglucosamine 6-O-sulfotransferase, Golgi apparatus | keratan sulfate I biosynthesis, precursor 31 + (2R,3S,4R,5R)-5-(6-amino-9H-purin-9-yl)-4-hydroxy-2-({[(sulfonatooxy)phosphinato]oxy}methyl)oxolan-3-yl phosphate => H+ + keratan sulfate I biosynthesis, precursor 32 + adenosine 3',5'-bismonophosphate(4-) | Golgi apparatus | - | (CHST6) or (CHST4) or (CHST5) or (CHST5) or (CHST2) | 10330415, 10491328, 10913333, 11278593, 12403612, 12855678, 9722682
beta-N-acetylglucosaminylglycopeptide beta-1,4-galactosyltransferase, Golgi | UDP-D-galactose(2-) + keratan sulfate I biosynthesis, precursor 32 => H+ + UDP + keratan sulfate I biosynthesis, precursor 33 | Golgi apparatus | 2.4.1.38 | (B4GALT3) or (B4GALT1) or (B4GALT2) or (B4GALT2) or (B4GALT5) | 12512857, 1903938, 3094506, 3144273, 9405390, 9435216
N-acetyllactosaminide beta-1,3-N-acetylglucosaminyltransferase, Golgi apparatus | UDP-N-acetyl-alpha-D-glucosamine(2-) + keratan sulfate I biosynthesis, precursor 33 => H+ + UDP + keratan sulfate I biosynthesis, precursor 34 | Golgi apparatus | 2.4.1.149 | (B3GNT4) or (B3GNT8) or (B4GAT1) or (QTGAL) or (B3GNT8) or (B3GNT7) or (B3GNT3) or (B3GNT2) or (B3GNT2) | 10747980, 11042166, 12061784, 12512857, 15560372, 15620693, 9405606
galactose/N-acetylglucosamine 6-O-sulfotransferase, Golgi apparatus | keratan sulfate I biosynthesis, precursor 34 + (2R,3S,4R,5R)-5-(6-amino-9H-purin-9-yl)-4-hydroxy-2-({[(sulfonatooxy)phosphinato]oxy}methyl)oxolan-3-yl phosphate => H+ + keratan sulfate I biosynthesis, precursor 35 + adenosine 3',5'-bismonophosphate(4-) | Golgi apparatus | - | (CHST5) or (CHST2) or (CHST5) or (CHST4) or (CHST6) | 10330415, 10491328, 10913333, 11278593, 12403612, 12855678, 9722682
beta-N-acetylglucosaminylglycopeptide beta-1,4-galactosyltransferase, Golgi | UDP-D-galactose(2-) + keratan sulfate I biosynthesis, precursor 35 => H+ + UDP + keratan sulfate I biosynthesis, precursor 36 | Golgi apparatus | 2.4.1.38 | (B4GALT3) or (B4GALT2) or (B4GALT2) or (B4GALT1) or (B4GALT5) | 12512857, 1903938, 3094506, 3144273, 9405390, 9435216
galactose/N-acetylglucosamine 6-O-sulfotransferase, Golgi apparatus | keratan sulfate I biosynthesis, precursor 36 + (2R,3S,4R,5R)-5-(6-amino-9H-purin-9-yl)-4-hydroxy-2-({[(sulfonatooxy)phosphinato]oxy}methyl)oxolan-3-yl phosphate => H+ + adenosine 3',5'-bismonophosphate(4-) + keratan sulfate I | Golgi apparatus | - | (CHST1) or (CHST3) | 12403612, 8991509, 9405439, 9714738

Subsystem: Keratan sulfate synthesis